Vitamin A metabolism in Escherichia coli 174900
Subsystem of AGORA2 Escherichia coli 174900, a genome-scale metabolic model of Escherichia coli 174900, version 2.01. It holds 6 reactions and 11 genes.

reaction | equation | compartment | EC | gene rule | PMID
RDH1: Retinol Dehydrogenase (All-Trans) | Nicotinamide adenine dinucleotide + All-trans-Retinol <=> proton + Nicotinamide adenine dinucleotide - reduced + All-trans-Retinal | cytosol | 1.1.1.1, 1.1.1.105 | EC174900_RS27030 or WP_000737355.1 or EC174900_RS20695 or EC174900_RS07965 or EC174900_RS09335 or EC174900_RS03120 or WP_001443420.1 | -
RADH: Retinal Dehydrogenase | Water + Nicotinamide adenine dinucleotide + All-trans-Retinal => 2 proton + Nicotinamide adenine dinucleotide - reduced + all-trans-retinoate | cytosol | 1.2.1.36 | EC174900_RS08880 | -
RETI1: Retinol Isomerase (11-Cis) | All-trans-Retinol <=> 11-cis-retinol | cytosol | 5.2.1.7 | WP_001216325.1 | -
HMR_6671: Long-Chain-Alcohol O-Fatty-Acyltransferase | Palmitoyl-CoA (n-C16:0CoA) + 11-cis-retinol <=> 11-Cis-Retinyl-Palmitate + Coenzyme A | cytosol | 2.3.1.75, 2.3.1.76, 2.3.1.135 | EC174900_RS13720 or WP_000086722.1 | -
RTNLAT: Acyl-CoA:retinol O-acyltransferase | Acyl coenzyme A + All-trans-Retinol <=> Retinyl Ester + Coenzyme A + proton | cytosol | - | EC174900_RS13720 or WP_000086722.1 | -
RTNLOR: retinal:NAD+ oxidoreductase | 9-cis-Retinal + Water + Nicotinamide adenine dinucleotide <=> 9-cis-retinoate + 2 proton + Nicotinamide adenine dinucleotide - reduced | cytosol | - | EC174900_RS08880 | -